CP012830 (sDiegoMart/coralme): Lysine metabolism
Organism: an organism or community that the file does not name
11 reactions and 8 genes.
The model file names no subsystems; reactions are grouped by the subsystem or pathway that their identifiers have in BiGG, VMH, KEGG or MetaCyc, so a group may be only a fragment of its pathway.

- 6-Amino-2-oxohexanoate ⇌ H2O + Delta1-Piperideine-2-carboxylate in the cytosol. PPD2CSPp spontaneous cyclization reaction, encoded by G_PA_s0001. Rhea 31067, 31069; KEGG R04175; MetaNetX MNXR95853.
- 2-Oxoglutarate + 5-Aminopentanoate ⇌ L-Glutamate + 5-Oxopentanoate in the cytosol. 5-aminopentanoate:2-oxoglutarate aminotransferase (EC 2.6.1.48, 2.6.1.19, 2.6.1.22), encoded by G_PA14_03450. Rhea 10212, 10213; KEGG R02274; MetaNetX MNXR95904.
- H2O + Nicotinamide adenine dinucleotide + 5-Oxopentanoate → 2 H+ + Nicotinamide adenine dinucleotide - reduced + Glutarate in the cytosol. Glutarate-semialdehyde:NAD+ oxidoreductase (EC 1.2.1.20, 1.2.1.16, 1.2.1.79), encoded by G_PA14_03430. Rhea 12064, 12065; KEGG R02401; MetaNetX MNXR102248.
- ATP + Coenzyme A + Glutarate → ADP + Phosphate + Glutaryl-CoA in the cytosol. Glutaryl-CoA synthetase (EC 6.2.1.6), no gene assigned. Rhea 14170, 14171; KEGG R02402; MetaNetX MNXR100212.
- H+ + Flavin adenine dinucleotide oxidized + Glutaryl-CoA → CO2 + Flavin adenine dinucleotide reduced + Crotonoyl-CoA in the cytosol. Glutaryl-CoA dehydrogenase (citosol) (EC 1.3.8.6, 1.3.99.7), encoded by G_PA14_05840. Rhea 13389, 13390; KEGG R02487; MetaNetX MNXR100293.
- O2 + L-Pipecolate → Hydrogen peroxide + H+ + 2,3,4,5-Tetrahydropyridine-2-carboxylate in the cytosol. L Pipecolateoxygen 1 6 oxidoreductase (EC 1.5.3.7), encoded by G_PA14_51040. Rhea 11993, 11992; KEGG R02204; MetaNetX MNXR107370.
- H2O + H+ + 2,3,4,5-Tetrahydropyridine-2-carboxylate ⇌ L 2 Aminoadipate 6 semialdehyde in the cytosol. AAPSAS (EC 1.2.1.31, 1.4.1.18), encoded by G_PA_s0001. Rhea 25124, 25122; KEGG R02317; MetaNetX MNXR107438.
- H2O + Nicotinamide adenine dinucleotide + L 2 Aminoadipate 6 semialdehyde → 2 H+ + Nicotinamide adenine dinucleotide - reduced + L 2 Aminoadipate in the cytosol. L-aminoadipate-semialdehyde dehydrogenase (NADH) (EC 1.2.1.31, 1.2.1.3), encoded by G_PA14_51050. Rhea 12308, 12309; KEGG R03102; MetaNetX MNXR95158.
- H+ + 2 Oxoadipate + Lipoamide → CO2 + S-Glutaryldihydrolipoamide in the cytosol. 2 Oxoadipatelipoamde 2 oxidoreductase decarboxylating and acceptor succinylating (EC 1.2.4.2, 2.3.1.61), encoded by G_PA14_44000. MetaNetX MNXR102246.
- Coenzyme A + S-Glutaryldihydrolipoamide → Dihydrolipoamide + Glutaryl-CoA in the cytosol. Glutaryl CoAdihydrolipoamide S succinyltransferase (EC 2.3.1.61, 1.2.4.2), encoded by G_PA14_44010. MetaNetX MNXR100213.
- 2-Oxoglutarate + 1,5-Diaminopentane → L-Glutamate + H2O + H+ + Piperideine in the cytosol. Cadaverine aminotranferase, no gene assigned. MetaNetX MNXR97139.